Generated by homology with MetaCyc database (JunGeng/Microbiota-D3): reductive TCA cycle I
Organism: Streptococcus thermophilus JIM 8232
3 reactions and 2 genes.

- citrate <-> cis-aconitate + H2O in the system. citrate hydro-lyase;citrate dehydratase;citrate hydro-lyase (cis-aconitate-forming);aconitase;aconitate hydratase;Cytoplasmic aconitate hydratase, encoded by WP_014621729.1.
- cis-aconitate + H2O <-> D-threo-isocitrate in the system. D-threo-isocitrate hydro-lyase (cis-aconitate-forming);aconitate hydratase;aconitase, encoded by WP_014621729.1.
- hydrogencarbonate + phosphoenolpyruvate -> oxaloacetate + phosphate in the system. phosphoenolpyruvate carboxylase (EC 4.1.1.31), encoded by WP_011680994.1.